Taurine and hypotaurine metabolism - Rhizobium etli bv. phaseoli IE4803
KEGG pathway rep00430
Organism: Rhizobium etli bv. phaseoli IE4803 (Prokaryotes > Bacteria > Alphaproteobacteria > Rhizobium)
The steps and any description are KEGG's general ones. This genome's genes are matched to them by orthology.
Class: Metabolism > Metabolism of other amino acids

## Reactions
  Acetyl phosphate <=> Acetate. ATP + Acetate <=> ADP + Acetyl phosphate (R00315, EC 2.7.2.1). Catalysed by acetate kinase: ackA (IE4803_CH03744).
  L-Glutamate => 2-Oxoglutarate. L-Glutamate + NAD+ + H2O <=> 2-Oxoglutarate + Ammonia + NADH + H+ (R00243, EC 1.4.1.2). Catalysed by glutamate dehydrogenase: gdhB (IE4803_CH04491).
  Taurine => 5-L-Glutamyl-taurine. (5-L-Glutamyl)-peptide + Taurine <=> Peptide + 5-L-Glutamyl-taurine (R01687, EC 2.3.2.2). Catalysed by gamma-glutamyltranspeptidase / glutathione hydrolase: IE4803_CH02158, ggt (IE4803_CH03908).
  L-Alanine <=> Pyruvate. L-Alanine + NAD+ + H2O <=> Pyruvate + Ammonia + NADH + H+ (R00396, EC 1.4.1.1). Catalysed by alanine dehydrogenase: ald (IE4803_CH01799).
